A KEGG organism pathway
Organism: Chryseobacterium camelliae (Prokaryotes > Bacteria > Bacteroidota > Chryseobacterium)
The steps and any description are KEGG's general ones. This genome's genes are matched to them by orthology.

## Reaction sequence 1
1. D-Fructose 6-phosphate + D-Glyceraldehyde 3-phosphate <=> D-Erythrose 4-phosphate + D-Xylulose 5-phosphate (R01067, EC 2.2.1.1). Catalysed by transketolase: PFY12_13225, PFY12_13230.
2. D-Erythrose 4-phosphate + D-Fructose 6-phosphate <=> Sedoheptulose 7-phosphate + D-Glyceraldehyde 3-phosphate. Sedoheptulose 7-phosphate + D-Glyceraldehyde 3-phosphate <=> D-Erythrose 4-phosphate + D-Fructose 6-phosphate (R08575, EC 2.2.1.2). Catalysed by transaldolase: fsa (PFY12_02890).
3. Sedoheptulose 7-phosphate + D-Glyceraldehyde 3-phosphate <=> D-Ribose 5-phosphate + D-Xylulose 5-phosphate (R01641, EC 2.2.1.1). Catalysed by transketolase: PFY12_13225, PFY12_13230.
4. D-Xylulose 5-phosphate <=> D-Ribulose 5-phosphate. D-Ribulose 5-phosphate <=> D-Xylulose 5-phosphate (R01529, EC 5.1.3.1). Catalysed by ribulose-phosphate 3-epimerase: rpe (PFY12_00885).
5. D-Ribulose 5-phosphate <=> D-Ribose 5-phosphate. D-Ribose 5-phosphate <=> D-Ribulose 5-phosphate (R01056, EC 5.3.1.6). Catalysed by ribose 5-phosphate isomerase B: rpiB (PFY12_09435).

## Reaction sequence 2
1. Phosphoenolpyruvate + CO2 <=> Oxaloacetate. Orthophosphate + Oxaloacetate <=> H2O + Phosphoenolpyruvate + CO2 (R00345, EC 4.1.1.31). Catalysed by phosphoenolpyruvate carboxylase: PFY12_00240.
2. Oxaloacetate <=> (S)-Malate. (S)-Malate + NAD+ <=> Oxaloacetate + NADH + H+ (R00342, EC 1.1.1.37). Catalysed by malate dehydrogenase: PFY12_04970.

## Reaction sequence 3 (genes listed for only part of it)
1. CO2 + D-Ribulose 1,5-bisphosphate <=> 3-Phospho-D-glycerate. Reaction R00024. No gene is listed for this step.
2. 3-Phospho-D-glycerate <=> 3-Phospho-D-glyceroyl phosphate. ATP + 3-Phospho-D-glycerate <=> ADP + 3-Phospho-D-glyceroyl phosphate (R01512, EC 2.7.2.3). Catalysed by phosphoglycerate kinase: PFY12_09440.
3. 3-Phospho-D-glyceroyl phosphate <=> D-Glyceraldehyde 3-phosphate. D-Glyceraldehyde 3-phosphate + Orthophosphate + NAD+ <=> 3-Phospho-D-glyceroyl phosphate + NADH + H+ (R01061, EC 1.2.1.12). Catalysed by glyceraldehyde 3-phosphate dehydrogenase (phosphorylating): gap (PFY12_06510).
4. D-Glyceraldehyde 3-phosphate <=> Glycerone phosphate (R01015, EC 5.3.1.1). Catalysed by triosephosphate isomerase (TIM): tpiA (PFY12_15050).
5. D-Glyceraldehyde 3-phosphate + Glycerone phosphate <=> D-Fructose 1,6-bisphosphate. D-Fructose 1,6-bisphosphate <=> Glycerone phosphate + D-Glyceraldehyde 3-phosphate (R01068, EC 4.1.2.13). Catalysed by fructose-bisphosphate aldolase, class II: fbaA (PFY12_09780).
6. D-Fructose 1,6-bisphosphate <=> D-Fructose 6-phosphate. D-Fructose 1,6-bisphosphate + H2O <=> D-Fructose 6-phosphate + Orthophosphate (R00762, EC 3.1.3.11). Catalysed by fructose-1,6-bisphosphatase I: fbp (PFY12_04635).
7. D-Fructose 6-phosphate + D-Glyceraldehyde 3-phosphate <=> D-Erythrose 4-phosphate + D-Xylulose 5-phosphate. Reaction R01067 (PFY12_13225, PFY12_13230), as in step 1 of reaction sequence 1.
8. D-Erythrose 4-phosphate + Glycerone phosphate <=> Sedoheptulose 1,7-bisphosphate. Sedoheptulose 1,7-bisphosphate <=> Glycerone phosphate + D-Erythrose 4-phosphate (R01829, EC 4.1.2.13). Catalysed by fructose-bisphosphate aldolase, class II: fbaA.
9. From the product of step 7: D-Erythrose 4-phosphate + D-Fructose 6-phosphate <=> Sedoheptulose 7-phosphate + D-Glyceraldehyde 3-phosphate. Reaction R08575 (fsa), as in step 2 of reaction sequence 1.
10. From the product of step 8: Sedoheptulose 1,7-bisphosphate <=> Sedoheptulose 7-phosphate. Reaction R01845. No gene is listed for this step.
11. Sedoheptulose 7-phosphate + D-Glyceraldehyde 3-phosphate <=> D-Ribose 5-phosphate + D-Xylulose 5-phosphate. Reaction R01641 (PFY12_13225, PFY12_13230), as in step 3 of reaction sequence 1.
12. D-Ribose 5-phosphate <=> D-Ribulose 5-phosphate. Reaction R01056 (rpiB), as in step 5 of reaction sequence 1.
13. From the product of step 11: D-Xylulose 5-phosphate <=> D-Ribulose 5-phosphate. Reaction R01529 (rpe), as in step 4 of reaction sequence 1.
14. D-Ribulose 5-phosphate <=> D-Ribulose 1,5-bisphosphate. Reaction R01523. No gene is listed for this step.

## Reaction sequence 4 (genes listed for only part of it)
1. Acetyl-CoA <=> Pyruvate. Reaction R01196 or R10866. No gene is listed for this step.
2. Pyruvate <=> Phosphoenolpyruvate. Reaction R00199 or R00206. No gene is listed for this step.
3. Phosphoenolpyruvate <=> Oxaloacetate. Reaction R00345 (PFY12_00240), as in step 1 of reaction sequence 2.
4. Oxaloacetate <=> (S)-Malate. Reaction R00342 (PFY12_04970), as in step 2 of reaction sequence 2.
5. (S)-Malate <=> Fumarate. (S)-Malate <=> Fumarate + H2O (R01082, EC 4.2.1.2). Catalysed by fumarate hydratase, class I: PFY12_08655; fumarate hydratase, class II: fumC (PFY12_08660).
6. Fumarate <=> Succinate. Quinone + Succinate <=> Hydroquinone + Fumarate (R02164, EC 1.3.5.1). Catalysed by succinate dehydrogenase flavoprotein subunit: PFY12_07225; succinate dehydrogenase iron-sulfur subunit: PFY12_07220; succinate dehydrogenase cytochrome b subunit: PFY12_07230.
7. Succinate <=> Succinyl-CoA. ATP + Succinate + CoA <=> ADP + Orthophosphate + Succinyl-CoA (R00405, EC 6.2.1.5). Catalysed by succinyl-CoA synthetase alpha subunit: sucD (PFY12_05190); succinyl-CoA synthetase beta subunit: sucC (PFY12_06455).
8. Succinyl-CoA <=> 2-Oxoglutarate. Reaction R01197. No gene is listed for this step.
9. 2-Oxoglutarate <=> Isocitrate. Isocitrate + NADP+ <=> 2-Oxoglutarate + CO2 + NADPH + H+ (R00267, EC 1.1.1.42). Catalysed by isocitrate dehydrogenase: PFY12_03350.
10. Isocitrate <=> cis-Aconitate. Isocitrate <=> cis-Aconitate + H2O (R01900, EC 4.2.1.3). Catalysed by aconitate hydratase: PFY12_08315; aconitate hydratase 2 / 2-methylisocitrate dehydratase: PFY12_08310.
11. cis-Aconitate <=> Citrate. Citrate <=> cis-Aconitate + H2O (R01325, EC 4.2.1.3). Catalysed by aconitate hydratase: PFY12_08315; aconitate hydratase 2 / 2-methylisocitrate dehydratase: PFY12_08310.
12. Citrate <=> (3S)-Citryl-CoA. Reaction R01322. No gene is listed for this step.
13. (3S)-Citryl-CoA <=> Oxaloacetate + Acetyl-CoA. Reaction R00354. No gene is listed for this step.

## Reaction sequence 5 (genes listed for only part of it)
1. Phenylacetic acid <=> Phenylacetyl-CoA. ATP + Phenylacetic acid + CoA <=> AMP + Diphosphate + Phenylacetyl-CoA (R02539, EC 6.2.1.30). Catalysed by phenylacetate-CoA ligase: PFY12_08175, PFY12_11785.
2. Phenylacetyl-CoA <=> 2-(1,2-Epoxy-1,2-dihydrophenyl)acetyl-CoA. Phenylacetyl-CoA + Oxygen + NADPH + H+ <=> 2-(1,2-Epoxy-1,2-dihydrophenyl)acetyl-CoA + H2O + NADP+ (R09838, EC 1.14.13.149). Catalysed by ring-1,2-phenylacetyl-CoA epoxidase subunit PaaA: paaA (PFY12_11795); ring-1,2-phenylacetyl-CoA epoxidase subunit PaaB: paaB (PFY12_11800); ring-1,2-phenylacetyl-CoA epoxidase subunit PaaC: paaC (PFY12_11805); ring-1,2-phenylacetyl-CoA epoxidase subunit PaaD: paaJ (PFY12_11815); ring-1,2-phenylacetyl-CoA epoxidase subunit PaaE: PFY12_01695, PFY12_11790.
3. 2-(1,2-Epoxy-1,2-dihydrophenyl)acetyl-CoA <=> 2-Oxepin-2(3H)-ylideneacetyl-CoA (R09837, EC 5.3.3.18). Catalysed by 2-(1,2-epoxy-1,2-dihydrophenyl)acetyl-CoA isomerase: PFY12_11820.
4. 2-Oxepin-2(3H)-ylideneacetyl-CoA <=> 3-Oxo-5,6-dehydrosuberyl-CoA semialdehyde. 2-Oxepin-2(3H)-ylideneacetyl-CoA + H2O <=> 3-Oxo-5,6-dehydrosuberyl-CoA semialdehyde (R09836, EC 3.3.2.12). Catalysed by oxepin-CoA hydrolase / 3-oxo-5,6-dehydrosuberyl-CoA semialdehyde dehydrogenase: paaZ (PFY12_11865).
5. 3-Oxo-5,6-dehydrosuberyl-CoA semialdehyde <=> 3-Oxo-5,6-dehydrosuberyl-CoA. 3-Oxo-5,6-dehydrosuberyl-CoA semialdehyde + NADP+ + H2O <=> 3-Oxo-5,6-dehydrosuberyl-CoA + NADPH + H+ (R09820, EC 1.2.1.91). Catalysed by oxepin-CoA hydrolase / 3-oxo-5,6-dehydrosuberyl-CoA semialdehyde dehydrogenase: paaZ.
6. 3-Oxo-5,6-dehydrosuberyl-CoA <=> 5-Carboxy-2-pentenoyl-CoA. 3-Oxo-5,6-dehydrosuberyl-CoA + CoA <=> 5-Carboxy-2-pentenoyl-CoA + Acetyl-CoA (R09839, EC 2.3.1.223). Catalysed by 2-(1,2-epoxy-1,2-dihydrophenyl)acetyl-CoA isomerase: PFY12_11820.
7. 5-Carboxy-2-pentenoyl-CoA <=> (3S)-3-Hydroxyadipyl-CoA. Reaction R06942. No gene is listed for this step.
8. (3S)-3-Hydroxyadipyl-CoA <=> 3-Oxoadipyl-CoA. (3S)-3-Hydroxyadipyl-CoA + NAD+ <=> 3-Oxoadipyl-CoA + NADH + H+ (R06941, EC 1.1.1.157). Catalysed by 3-hydroxybutyryl-CoA dehydrogenase: PFY12_03500, PFY12_11825.
9. 3-Oxoadipyl-CoA <=> Succinyl-CoA. Succinyl-CoA + Acetyl-CoA <=> CoA + 3-Oxoadipyl-CoA (R00829, EC 2.3.1.16, 2.3.1.174). Catalysed by acetyl-CoA acyltransferase: PFY12_01665; 3-oxoadipyl-CoA thiolase: pcaF (PFY12_11845).

## Reaction sequence 6 (genes listed for only part of it)
1. beta-D-Glucose 6-phosphate <=> D-Glucono-1,5-lactone 6-phosphate. Reaction R02736 or R10907. No gene is listed for this step.
2. D-Glucono-1,5-lactone 6-phosphate <=> 6-Phospho-D-gluconate. Reaction R02035. No gene is listed for this step.
3. 6-Phospho-D-gluconate <=> D-Ribulose 5-phosphate. Reaction R01528 or R10221. No gene is listed for this step.
4. D-Ribulose 5-phosphate <=> D-Xylulose 5-phosphate. Reaction R01529 (rpe), as in step 4 of reaction sequence 1.
5. From the product of step 3: D-Ribulose 5-phosphate <=> D-Ribose 5-phosphate. Reaction R01056 (rpiB), as in step 5 of reaction sequence 1.
6. D-Ribose 5-phosphate + D-Xylulose 5-phosphate <=> Sedoheptulose 7-phosphate + D-Glyceraldehyde 3-phosphate. Reaction R01641 (PFY12_13225, PFY12_13230), as in step 3 of reaction sequence 1.
7. Sedoheptulose 7-phosphate + D-Glyceraldehyde 3-phosphate <=> D-Erythrose 4-phosphate + D-Fructose 6-phosphate. Reaction R08575 (fsa), as in step 2 of reaction sequence 1.
8. D-Erythrose 4-phosphate + D-Xylulose 5-phosphate <=> D-Fructose 6-phosphate + D-Glyceraldehyde 3-phosphate. Reaction R01067 (PFY12_13225, PFY12_13230), as in step 1 of reaction sequence 1.
9. D-Fructose 6-phosphate <=> alpha-D-Glucose 6-phosphate. alpha-D-Glucose 6-phosphate <=> D-Fructose 6-phosphate (R13199, EC 5.3.1.9). Catalysed by glucose-6-phosphate isomerase: pgi (PFY12_08525).
10. alpha-D-Glucose 6-phosphate <=> beta-D-Glucose 6-phosphate (R02739, EC 5.3.1.9). Catalysed by glucose-6-phosphate isomerase: pgi.

## Reaction sequence 7 (genes listed for only part of it)
1. Oxaloacetate + Propanoyl-CoA <=> 2-Methylcitrate. Reaction R00931. No gene is listed for this step.
2. 2-Methylcitrate <=> 2-Methyl-trans-aconitate. Reaction R11263. No gene is listed for this step.
3. 2-Methyl-trans-aconitate <=> (Z)-But-2-ene-1,2,3-tricarboxylate. Reaction R11264. No gene is listed for this step.
4. (Z)-But-2-ene-1,2,3-tricarboxylate <=> (2S,3R)-3-Hydroxybutane-1,2,3-tricarboxylate. (2S,3R)-3-Hydroxybutane-1,2,3-tricarboxylate <=> (Z)-But-2-ene-1,2,3-tricarboxylate + H2O (R04425, EC 4.2.1.99). Catalysed by aconitate hydratase 2 / 2-methylisocitrate dehydratase: PFY12_08310.
5. (2S,3R)-3-Hydroxybutane-1,2,3-tricarboxylate <=> Succinate. (2S,3R)-3-Hydroxybutane-1,2,3-tricarboxylate <=> Pyruvate + Succinate (R00409, EC 4.1.3.30). Catalysed by isocitrate/methylisocitrate lyase: aceA (PFY12_05955).
6. Succinate <=> Fumarate. Reaction R02164 (PFY12_07225, PFY12_07220, PFY12_07230), as in step 6 of reaction sequence 4.
7. Fumarate <=> (S)-Malate. Reaction R01082 (PFY12_08655, fumC), as in step 5 of reaction sequence 4.
8. (S)-Malate <=> Oxaloacetate. Reaction R00342 (PFY12_04970), as in step 2 of reaction sequence 2. Alternatively: (S)-Malate + Quinone <=> Oxaloacetate + Hydroquinone (R00361, EC 1.1.5.4). Catalysed by malate dehydrogenase (quinone): mqo (PFY12_12920).

## Further reactions
  Acetyl-CoA <=> Malonyl-CoA. ATP + Acetyl-CoA + HCO3- <=> ADP + Orthophosphate + Malonyl-CoA (R00742, EC 6.4.1.2). Catalysed by acetyl-CoA carboxylase, biotin carboxylase subunit: accC (PFY12_07540); acetyl-CoA carboxylase carboxyl transferase subunit alpha: PFY12_07620; acetyl-CoA carboxylase carboxyl transferase subunit beta: accD (PFY12_09775); acetyl-CoA carboxylase biotin carboxyl carrier protein: accB (PFY12_07535).
  (S)-Methylmalonyl-CoA <=> (R)-Methylmalonyl-CoA. (R)-Methylmalonyl-CoA <=> (S)-Methylmalonyl-CoA (R02765, EC 5.1.99.1). Catalysed by methylmalonyl-CoA/ethylmalonyl-CoA epimerase: mce (PFY12_12595).
  (R)-Methylmalonyl-CoA <=> Succinyl-CoA (R00833, EC 5.4.99.2). Catalysed by methylmalonyl-CoA mutase: PFY12_02730, scpA (PFY12_08620).
  (S)-3-Hydroxybutanoyl-CoA <=> Acetoacetyl-CoA. (S)-3-Hydroxybutanoyl-CoA + NAD+ <=> Acetoacetyl-CoA + NADH + H+ (R01975, EC 1.1.1.35). Catalysed by 3-hydroxyacyl-CoA dehydrogenase: PFY12_01670.
  Acetoacetyl-CoA <=> Acetyl-CoA. 2 Acetyl-CoA <=> CoA + Acetoacetyl-CoA (R00238, EC 2.3.1.16, 2.3.1.9). Catalysed by acetyl-CoA C-acetyltransferase: PFY12_02650, PFY12_10480; acetyl-CoA acyltransferase: PFY12_01665.
  (2S)-Ethylmalonyl-CoA <=> (2R)-Ethylmalonyl-CoA (R09979, EC 5.1.99.1). Catalysed by methylmalonyl-CoA/ethylmalonyl-CoA epimerase: mce.
  Oxaloacetate + Acetyl-CoA <=> Citrate. Citrate + CoA <=> Acetyl-CoA + H2O + Oxaloacetate (R00351, EC 2.3.3.1). Catalysed by citrate synthase: PFY12_11395.
  Isocitrate <=> Oxalosuccinate. Isocitrate + NADP+ <=> Oxalosuccinate + NADPH + H+ (R01899, EC 1.1.1.42). Catalysed by isocitrate dehydrogenase: PFY12_03350.
  Oxalosuccinate <=> 2-Oxoglutarate. Oxalosuccinate <=> 2-Oxoglutarate + CO2 (R00268, EC 1.1.1.42). Catalysed by isocitrate dehydrogenase: PFY12_03350.
  2-Oxoglutarate <=> L-Glutamate. L-Glutamate + NADP+ + H2O <=> 2-Oxoglutarate + Ammonia + NADPH + H+ (R00248, EC 1.4.1.4). Catalysed by glutamate dehydrogenase (NADP+): gdhA (PFY12_10030).
  5-Oxopentanoate <=> Glutarate. 5-Oxopentanoate + NAD+ + H2O <=> Glutarate + NADH + H+ (R02401, EC 1.2.1.20). Catalysed by succinate-semialdehyde dehydrogenase / glutarate-semialdehyde dehydrogenase: PFY12_07115.
  (S)-2-Hydroxyglutarate <=> 2-Oxoglutarate. (S)-2-Hydroxyglutarate + Quinone <=> 2-Oxoglutarate + Hydroquinone (R12217, EC 1.1.5.13). Catalysed by (S)-2-hydroxyglutarate dehydrogenase: lhgO (PFY12_05490).
  Glutaryl-CoA <=> Crotonoyl-CoA. Glutaryl-CoA + Electron-transferring flavoprotein <=> Crotonoyl-CoA + Reduced electron-transferring flavoprotein + CO2 (R02488, EC 1.3.8.6). Catalysed by glutaryl-CoA dehydrogenase: PFY12_01265, PFY12_08500.
  L-2-Aminoadipate 6-semialdehyde <=> L-2-Aminoadipate (R13037). Catalysed by L-aminoadipate-semialdehyde dehydrogenase: PFY12_01810.
  Glycine <=> L-Serine. 5,10-Methylenetetrahydrofolate + Glycine + H2O <=> Tetrahydrofolate + L-Serine (R00945, EC 2.1.2.1). Catalysed by glycine hydroxymethyltransferase: PFY12_05525.
  2-Phospho-D-glycerate <=> Phosphoenolpyruvate. 2-Phospho-D-glycerate <=> Phosphoenolpyruvate + H2O (R00658, EC 4.2.1.11). Catalysed by enolase 1/2/3: eno (PFY12_11390).
  2-Hydroxy-6-ketononatrienedioate <=> 2-Hydroxy-2,4-pentadienoate. 2-Hydroxy-6-ketononatrienedioate + H2O <=> 2-Hydroxy-2,4-pentadienoate + Fumarate (R06789, EC 3.7.1.14). Catalysed by 2-hydroxy-6-oxonona-2,4-dienedioate hydrolase: PFY12_09100.
  Coenzyme M 7-mercaptoheptanoylthreonine-phosphate heterodisulfide <=> Coenzyme B + Coenzyme M. Coenzyme M 7-mercaptoheptanoylthreonine-phosphate heterodisulfide + Dihydromethanophenazine <=> Coenzyme B + Coenzyme M + Methanophenazine (R04540, EC 1.8.98.1). Catalysed by heterodisulfide reductase subunit D: PFY12_08465.
  Acetate <=> Acetyl-CoA. ATP + Acetate + CoA <=> AMP + Diphosphate + Acetyl-CoA (R00235, EC 6.2.1.1). Catalysed by acetyl-CoA synthetase: acs (PFY12_00385).
  10-Formyltetrahydrofolate <=> 5,10-Methenyltetrahydrofolate. 5,10-Methenyltetrahydrofolate + H2O <=> 10-Formyltetrahydrofolate + H+ (R01655, EC 3.5.4.9). Catalysed by methylenetetrahydrofolate dehydrogenase (NADP+) / methenyltetrahydrofolate cyclohydrolase: PFY12_08530.
  5,10-Methenyltetrahydrofolate <=> 5,10-Methylenetetrahydrofolate. 5,10-Methylenetetrahydrofolate + NADP+ <=> 5,10-Methenyltetrahydrofolate + NADPH (R01220, EC 1.5.1.5). Catalysed by methylenetetrahydrofolate dehydrogenase (NADP+) / methenyltetrahydrofolate cyclohydrolase: PFY12_08530.
  5,10-Methylenetetrahydrofolate <=> 5-Methyltetrahydrofolate. 5-Methyltetrahydrofolate + NAD+ <=> 5,10-Methylenetetrahydrofolate + NADH + H+ (R07168, EC 1.5.1.54). Catalysed by methylenetetrahydrofolate reductase (NADH): metF (PFY12_11555).
  (2R)-3-Sulfolactate <=> 3-Sulfopyruvate. (2R)-3-Sulfolactate + NAD+ <=> 3-Sulfopyruvate + NADH + H+ (R07136, EC 1.1.1.37). Catalysed by malate dehydrogenase: PFY12_04970.
  L-Aspartate <=> 4-Phospho-L-aspartate. ATP + L-Aspartate <=> ADP + 4-Phospho-L-aspartate (R00480, EC 2.7.2.4). Catalysed by aspartate kinase: PFY12_00710, PFY12_04640; bifunctional aspartokinase / homoserine dehydrogenase 1: PFY12_11530.
  4-Phospho-L-aspartate <=> L-Aspartate 4-semialdehyde. L-Aspartate 4-semialdehyde + Orthophosphate + NADP+ <=> 4-Phospho-L-aspartate + NADPH + H+ (R02291, EC 1.2.1.11). Catalysed by aspartate-semialdehyde dehydrogenase: PFY12_10725.
  D-Fructose 6-phosphate <=> D-Fructose 1,6-bisphosphate. ATP + D-Fructose 6-phosphate <=> ADP + D-Fructose 1,6-bisphosphate (R00756, EC 2.7.1.11). Catalysed by 6-phosphofructokinase 1: pfkA (PFY12_06505).
  Oxaloacetate <=> Phosphoenolpyruvate. ATP + Oxaloacetate <=> ADP + Phosphoenolpyruvate + CO2 (R00341, EC 4.1.1.49). Catalysed by phosphoenolpyruvate carboxykinase (ATP): pckA (PFY12_11045).
  (S)-Malate <=> Pyruvate + CO2. (S)-Malate + NADP+ <=> Pyruvate + CO2 + NADPH + H+ (R00216, EC 1.1.1.40). Catalysed by malate dehydrogenase (oxaloacetate-decarboxylating)(NADP+): PFY12_12030.
  Sulfate <=> Adenylyl sulfate. ATP + Sulfate <=> Diphosphate + Adenylyl sulfate (R00529, EC 2.7.7.4). Catalysed by sulfate adenylyltransferase subunit 1: PFY12_03735; sulfate adenylyltransferase subunit 2: cysD (PFY12_03740).
  3'-Phosphoadenylyl sulfate <=> Sulfite. Thioredoxin + 3'-Phosphoadenylyl sulfate <=> Thioredoxin disulfide + Sulfite + Adenosine 3',5'-bisphosphate (R02021, EC 1.8.4.8). Catalysed by phosphoadenosine phosphosulfate reductase: PFY12_03745.
  Thiosulfate <=> Tetrathionate. 2 Thiosulfate + Decylubiquinone <=> Tetrathionate + Decylubiquinol (R07177, EC 1.8.5.2). Catalysed by thiosulfate dehydrogenase (quinone): PFY12_04215.
  Succinate + 2-Hydroxy-2,4-pentadienoate <=> 2-Hydroxy-6-oxonona-2,4-diene-1,9-dioate. 2-Hydroxy-2,4-pentadienoate + Succinate <=> 2-Hydroxy-6-oxonona-2,4-diene-1,9-dioate + H2O (R02603, EC 3.7.1.14). Catalysed by 2-hydroxy-6-oxonona-2,4-dienedioate hydrolase: PFY12_09100.
  Fumarate + Acetoacetate <=> 4-Fumarylacetoacetate. Acetoacetate + Fumarate <=> 4-Fumarylacetoacetate + H2O (R01364, EC 3.7.1.2). Catalysed by fumarylacetoacetase: fahA (PFY12_13450).
  (S)-Malate <=> Glyoxylate. (S)-Malate + CoA <=> Acetyl-CoA + H2O + Glyoxylate (R00472, EC 2.3.3.9). Catalysed by malate synthase: aceB (PFY12_05960).
  Pyruvate <=> Phosphoenolpyruvate. ATP + Pyruvate <=> ADP + Phosphoenolpyruvate (R00200, EC 2.7.1.40). Catalysed by pyruvate kinase: pyk (PFY12_07110).
  Pyruvate <=> Acetyl-CoA. Pyruvate + CoA + NAD+ <=> Acetyl-CoA + CO2 + NADH + H+ (R00209, EC 1.2.1.104). Catalysed by pyruvate dehydrogenase E1 component subunit alpha: pdhA (PFY12_01500); pyruvate dehydrogenase E1 component subunit beta: PFY12_05830; dihydrolipoyl dehydrogenase: lpdA (PFY12_02825), lpdA (PFY12_03855); pyruvate dehydrogenase E2 component (dihydrolipoyllysine-residue acetyltransferase): PFY12_01505.
  Succinate semialdehyde <=> Succinate. Succinate semialdehyde + NAD+ + H2O <=> Succinate + NADH + H+ (R00713, EC 1.2.1.16). Catalysed by succinate-semialdehyde dehydrogenase / glutarate-semialdehyde dehydrogenase: PFY12_07115.
  Succinate semialdehyde <=> Succinate. Succinate semialdehyde + NADP+ + H2O <=> Succinate + NADPH + H+ (R00714, EC 1.2.1.16, 1.2.1.79). Catalysed by succinate-semialdehyde dehydrogenase / glutarate-semialdehyde dehydrogenase: PFY12_07115.
  (S)-3-Hydroxybutanoyl-CoA <=> Acetoacetyl-CoA. (S)-3-Hydroxybutanoyl-CoA + NADP+ <=> Acetoacetyl-CoA + NADPH + H+ (R01976, EC 1.1.1.157). Catalysed by 3-hydroxybutyryl-CoA dehydrogenase: PFY12_03500, PFY12_11825.
  2-Oxoglutarate <=> Succinyl-CoA. 2-Oxoglutarate + CoA + NAD+ <=> Succinyl-CoA + CO2 + NADH + H+ (R08549, EC 1.2.1.105). Catalysed by 2-oxoglutarate dehydrogenase E1 component: PFY12_01005; dihydrolipoyl dehydrogenase: lpdA; 2-oxoglutarate dehydrogenase E2 component (dihydrolipoamide succinyltransferase): odhB (PFY12_01010), PFY12_01065.
  L-Glutamate <=> L-Glutamyl-tRNA(Glu). tRNA(Glu) + L-Glutamate + ATP <=> L-Glutamyl-tRNA(Glu) + Diphosphate + AMP (R05578, EC 6.1.1.17, 6.1.1.24). Catalysed by glutamyl-tRNA synthetase: gltX (PFY12_07615).
  L-Glutamyl-tRNA(Glu) <=> (S)-4-Amino-5-oxopentanoate. L-Glutamyl-tRNA(Glu) + NADPH + H+ <=> (S)-4-Amino-5-oxopentanoate + tRNA(Glu) + NADP+ (R04109, EC 1.2.1.70). Catalysed by glutamyl-tRNA reductase: hemA (PFY12_10230).
  (S)-4-Amino-5-oxopentanoate <=> 5-Aminolevulinate. 5-Aminolevulinate <=> (S)-4-Amino-5-oxopentanoate (R02272, EC 5.4.3.8). Catalysed by glutamate-1-semialdehyde 2,1-aminomutase: hemL (PFY12_04780).
  5-Aminolevulinate <=> Porphobilinogen. 2 5-Aminolevulinate <=> Porphobilinogen + 2 H2O (R00036, EC 4.2.1.24). Catalysed by porphobilinogen synthase: hemB (PFY12_05145).
  Porphobilinogen <=> Hydroxymethylbilane. 4 Porphobilinogen + H2O <=> Hydroxymethylbilane + 4 Ammonia (R00084, EC 2.5.1.61). Catalysed by hydroxymethylbilane synthase: hemC (PFY12_10225).
  Hydroxymethylbilane <=> Uroporphyrinogen III. Hydroxymethylbilane <=> Uroporphyrinogen III + H2O (R03165, EC 4.2.1.75). Catalysed by uroporphyrinogen-III synthase: PFY12_10210, PFY12_10545.
  Isocitrate <=> Glyoxylate. Isocitrate <=> Succinate + Glyoxylate (R00479, EC 4.1.3.1). Catalysed by isocitrate/methylisocitrate lyase: aceA.
  3-Phospho-D-glycerate <=> 3-Phosphonooxypyruvate. 3-Phospho-D-glycerate + NAD+ <=> 3-Phosphonooxypyruvate + NADH + H+ (R01513, EC 1.1.1.95). Catalysed by D-3-phosphoglycerate dehydrogenase / 2-oxoglutarate reductase: PFY12_01180, PFY12_08280, PFY12_15940.
  D-Glyceraldehyde 3-phosphate <=> 3-Phospho-D-glycerate. D-Glyceraldehyde 3-phosphate + NADP+ + H2O <=> 3-Phospho-D-glycerate + NADPH + H+ (R01058, EC 1.2.1.9). Catalysed by glyceraldehyde-3-phosphate dehydrogenase (NADP+): PFY12_03405.
  D-Ribose 5-phosphate <=> 5-Phospho-alpha-D-ribose 1-diphosphate. ATP + D-Ribose 5-phosphate <=> AMP + 5-Phospho-alpha-D-ribose 1-diphosphate (R01049, EC 2.7.6.1). Catalysed by ribose-phosphate pyrophosphokinase: PFY12_10055.
  L-Serine <=> O-Acetyl-L-serine. L-Serine + Acetyl-CoA <=> O-Acetyl-L-serine + CoA (R00586, EC 2.3.1.30). Catalysed by serine O-acetyltransferase: PFY12_10850.
  L-Serine <=> 5,10-Methylenetetrahydromethanopterin. L-Serine + 5,6,7,8-Tetrahydromethanopterin <=> 5,10-Methylenetetrahydromethanopterin + Glycine + H2O (R09099, EC 2.1.2.1). Catalysed by glycine hydroxymethyltransferase: PFY12_05525.
  2-Phospho-D-glycerate <=> 3-Phospho-D-glycerate (R01518, EC 5.4.2.12). Catalysed by 2,3-bisphosphoglycerate-independent phosphoglycerate mutase: gpmI (PFY12_01365).
  alpha-D-Glucose 6-phosphate <=> beta-D-Fructose 6-phosphate (R02740, EC 5.3.1.9). Catalysed by glucose-6-phosphate isomerase: pgi.
  Homogentisate <=> 4-Maleylacetoacetate. Homogentisate + Oxygen <=> 4-Maleylacetoacetate (R02519, EC 1.13.11.5). Catalysed by homogentisate 1,2-dioxygenase: PFY12_13470.
  L-Aspartate 4-semialdehyde <=> (2S,4S)-4-Hydroxy-2,3,4,5-tetrahydrodipicolinate. L-Aspartate 4-semialdehyde + Pyruvate <=> (2S,4S)-4-Hydroxy-2,3,4,5-tetrahydrodipicolinate + H2O (R10147, EC 4.3.3.7). Catalysed by 4-hydroxy-tetrahydrodipicolinate synthase: dapA (PFY12_12960).
  3-Hydroxypimeloyl-CoA <=> 3-Oxopimeloyl-CoA. 3-Hydroxypimeloyl-CoA + NAD+ <=> 3-Oxopimeloyl-CoA + NADH + H+ (R05305, EC 1.1.1.35). Catalysed by 3-hydroxyacyl-CoA dehydrogenase: PFY12_01670.
  3-Oxopimeloyl-CoA <=> Glutaryl-CoA. 3-Oxopimeloyl-CoA + CoA <=> Glutaryl-CoA + Acetyl-CoA (R05586, EC 2.3.1.16). Catalysed by acetyl-CoA acyltransferase: PFY12_01665.
  Ammonia <=> L-Glutamine. ATP + L-Glutamate + Ammonia <=> ADP + Orthophosphate + L-Glutamine (R00253, EC 6.3.1.2). Catalysed by glutamine synthetase: PFY12_10270.
  3'-Phosphoadenylyl sulfate <=> Adenylyl sulfate. 3'-Phosphoadenylyl sulfate + H2O <=> Adenylyl sulfate + Orthophosphate (R00508, EC 3.1.3.7). Catalysed by bifunctional oligoribonuclease and PAP phosphatase NrnA: PFY12_07490.
  O-Succinyl-L-homoserine + Hydrogen sulfide <=> L-Homocysteine + Succinate (R01288, EC 2.5.1.-). Catalysed by O-succinylhomoserine sulfhydrylase: PFY12_11535.
  Thiosulfate <=> Sulfite. Thiosulfate + Cyanide ion <=> Sulfite + Thiocyanate (R01931, EC 2.8.1.1). Catalysed by thiosulfate/3-mercaptopyruvate sulfurtransferase: PFY12_09875; thiosulfate sulfurtransferase: PFY12_14345.
  UDP-glucose <=> UDP-glucuronate. UDP-glucose + H2O + 2 NAD+ <=> UDP-glucuronate + 2 NADH + 2 H+ (R00286, EC 1.1.1.22). Catalysed by UDPglucose 6-dehydrogenase: PFY12_10985.
  Ethanol <=> Acetaldehyde. Ethanol + NADP+ <=> Acetaldehyde + NADPH + H+ (R00746, EC 1.1.1.2). Catalysed by alcohol dehydrogenase (NADP+): PFY12_06885.
  Ethanol <=> Acetaldehyde. Ethanol + NAD+ <=> Acetaldehyde + NADH + H+ (R00754, EC 1.1.1.1). Catalysed by alcohol dehydrogenase, propanol-preferring: PFY12_04820.
  D-Fructose 1-phosphate <=> Glycerone phosphate. D-Fructose 1-phosphate <=> Glycerone phosphate + D-Glyceraldehyde (R02568, EC 4.1.2.13). Catalysed by fructose-bisphosphate aldolase, class II: fbaA.
  D-Glucono-1,5-lactone <=> D-Gluconic acid. D-Glucono-1,5-lactone + H2O <=> D-Gluconic acid (R01519, EC 3.1.1.17). Catalysed by gluconolactonase: PFY12_15400.
  beta-D-Glucose <=> beta-D-Glucose 6-phosphate. ATP + beta-D-Glucose <=> ADP + beta-D-Glucose 6-phosphate (R01600, EC 2.7.1.2). Catalysed by glucokinase: PFY12_14915; glucokinase: PFY12_09015.
  alpha-D-Glucose <=> alpha-D-Glucose 6-phosphate. ATP + alpha-D-Glucose <=> ADP + alpha-D-Glucose 6-phosphate (R01786, EC 2.7.1.2). Catalysed by glucokinase: PFY12_14915; glucokinase: PFY12_09015.
  D-Glucose 1-phosphate <=> alpha-D-Glucose 6-phosphate (R00959, EC 5.4.2.2). Catalysed by phosphoglucomutase: PFY12_02470.
  Pyridoxamine <=> Pyridoxal. Pyridoxamine + H2O + Oxygen <=> Pyridoxal + Ammonia + Hydrogen peroxide (R01710, EC 1.4.3.5). Catalysed by pyridoxamine 5'-phosphate oxidase: pdxH (PFY12_05770).
  Pyridoxine <=> Pyridoxal. Pyridoxine + Oxygen <=> Pyridoxal + Hydrogen peroxide (R01711, EC 1.4.3.5). Catalysed by pyridoxamine 5'-phosphate oxidase: pdxH.
  L-Threonine <=> Glycine. L-Threonine <=> Glycine + Acetaldehyde (R00751, EC 4.1.2.48). Catalysed by threonine aldolase: PFY12_02280.
  L-Homoserine <=> L-Aspartate 4-semialdehyde. L-Homoserine + NAD+ <=> L-Aspartate 4-semialdehyde + NADH + H+ (R01773, EC 1.1.1.3). Catalysed by bifunctional aspartokinase / homoserine dehydrogenase 1: PFY12_11530.
  L-Homoserine <=> L-Aspartate 4-semialdehyde. L-Homoserine + NADP+ <=> L-Aspartate 4-semialdehyde + NADPH + H+ (R01775, EC 1.1.1.3). Catalysed by bifunctional aspartokinase / homoserine dehydrogenase 1: PFY12_11530.
  L-Homoserine <=> O-Succinyl-L-homoserine. Succinyl-CoA + L-Homoserine <=> CoA + O-Succinyl-L-homoserine (R01777, EC 2.3.1.46). Catalysed by homoserine O-acetyltransferase/O-succinyltransferase: PFY12_11525.
  epsilon-Caprolactone <=> 6-Hydroxyhexanoic acid. epsilon-Caprolactone + H2O <=> 6-Hydroxyhexanoic acid (R03751, EC 3.1.1.17). Catalysed by gluconolactonase: PFY12_15400.
  LL-2,6-Diaminoheptanedioate <=> meso-2,6-Diaminoheptanedioate (R02735, EC 5.1.1.7). Catalysed by diaminopimelate epimerase: dapF (PFY12_00285).
  meso-2,6-Diaminoheptanedioate <=> L-Lysine. meso-2,6-Diaminoheptanedioate <=> L-Lysine + CO2 (R00451, EC 4.1.1.20). Catalysed by diaminopimelate decarboxylase: lysA (PFY12_08775).
  D-Allose 6-phosphate <=> D-Allulose 6-phosphate (R09030, EC 5.3.1.6). Catalysed by ribose 5-phosphate isomerase B: rpiB.
  3-Hydroxy-3-(4-methylpent-3-en-1-yl)glutaryl-CoA <=> 7-Methyl-3-oxo-6-octenoyl-CoA. 3-Hydroxy-3-(4-methylpent-3-en-1-yl)glutaryl-CoA <=> 7-Methyl-3-oxo-6-octenoyl-CoA + Acetate (R08090, EC 4.1.3.4). Catalysed by hydroxymethylglutaryl-CoA lyase: PFY12_09870.
  7-Methyl-3-oxo-6-octenoyl-CoA <=> 5-Methylhex-4-enoyl-CoA + Acetyl-CoA. 7-Methyl-3-oxo-6-octenoyl-CoA + CoA <=> 5-Methylhex-4-enoyl-CoA + Acetyl-CoA (R08091, EC 2.3.1.16). Catalysed by acetyl-CoA acyltransferase: PFY12_01665.
  5-Methyl-3-oxo-4-hexenoyl-CoA <=> 3-Methylcrotonyl-CoA. 5-Methyl-3-oxo-4-hexenoyl-CoA + CoA <=> 3-Methylcrotonyl-CoA + Acetyl-CoA (R08095, EC 2.3.1.16). Catalysed by acetyl-CoA acyltransferase: PFY12_01665.
  O-Phospho-L-serine <=> 3-Phosphonooxypyruvate. O-Phospho-L-serine + 2-Oxoglutarate <=> 3-Phosphonooxypyruvate + L-Glutamate (R04173, EC 2.6.1.52). Catalysed by phosphoserine aminotransferase: serC (PFY12_01185).
  2,3,4,5-Tetrahydrodipicolinate <=> (2S,4S)-4-Hydroxy-2,3,4,5-tetrahydrodipicolinate. 2,3,4,5-Tetrahydrodipicolinate + NAD+ + H2O <=> (2S,4S)-4-Hydroxy-2,3,4,5-tetrahydrodipicolinate + NADH + H+ (R04198, EC 1.17.1.8). Catalysed by 4-hydroxy-tetrahydrodipicolinate reductase: dapB (PFY12_14095).
  2,3,4,5-Tetrahydrodipicolinate <=> (2S,4S)-4-Hydroxy-2,3,4,5-tetrahydrodipicolinate. 2,3,4,5-Tetrahydrodipicolinate + NADP+ + H2O <=> (2S,4S)-4-Hydroxy-2,3,4,5-tetrahydrodipicolinate + NADPH + H+ (R04199, EC 1.17.1.8). Catalysed by 4-hydroxy-tetrahydrodipicolinate reductase: dapB.
  2,3,4,5-Tetrahydrodipicolinate <=> N-Succinyl-2-L-amino-6-oxoheptanedioate. Succinyl-CoA + 2,3,4,5-Tetrahydrodipicolinate + H2O <=> CoA + N-Succinyl-2-L-amino-6-oxoheptanedioate (R04365, EC 2.3.1.117). Catalysed by 2,3,4,5-tetrahydropyridine-2,6-dicarboxylate N-succinyltransferase: PFY12_01865.
  N-Succinyl-LL-2,6-diaminoheptanedioate <=> N-Succinyl-2-L-amino-6-oxoheptanedioate. N-Succinyl-LL-2,6-diaminoheptanedioate + 2-Oxoglutarate <=> N-Succinyl-2-L-amino-6-oxoheptanedioate + L-Glutamate (R04475, EC 2.6.1.17). Catalysed by acetylornithine/N-succinyldiaminopimelate aminotransferase: PFY12_00445, PFY12_05810.
  trans-3-Chloro-2-propene-1-ol <=> trans-3-Chloroallyl aldehyde. trans-3-Chloro-2-propene-1-ol + NAD+ <=> trans-3-Chloroallyl aldehyde + NADH + H+ (R05233, EC 1.1.1.1). Catalysed by alcohol dehydrogenase, propanol-preferring: PFY12_04820.
  cis-3-Chloro-2-propene-1-ol <=> cis-3-Chloroallyl aldehyde. cis-3-Chloro-2-propene-1-ol + NAD+ <=> cis-3-Chloroallyl aldehyde + NADH + H+ (R05234, EC 1.1.1.1). Catalysed by alcohol dehydrogenase, propanol-preferring: PFY12_04820.
  Benzoylacetyl-CoA <=> Benzoyl-CoA. Benzoylacetyl-CoA + CoA <=> Benzoyl-CoA + Acetyl-CoA (R05506, EC 2.3.1.16). Catalysed by acetyl-CoA acyltransferase: PFY12_01665.
  1-Hydroxymethylnaphthalene <=> 1-Naphthaldehyde. 1-Hydroxymethylnaphthalene + NAD+ <=> 1-Naphthaldehyde + NADH + H+ (R06917, EC 1.1.1.1). Catalysed by alcohol dehydrogenase, propanol-preferring: PFY12_04820.
  (2-Naphthyl)methanol <=> 2-Naphthaldehyde. (2-Naphthyl)methanol + NAD+ <=> 2-Naphthaldehyde + NADH + H+ (R06927, EC 1.1.1.1). Catalysed by alcohol dehydrogenase, propanol-preferring: PFY12_04820.
  3,24-Dioxocholest-4-en-26-oyl-CoA <=> 3-Oxochol-4-en-24-oyl-CoA. 3,24-Dioxocholest-4-en-26-oyl-CoA + CoA <=> 3-Oxochol-4-en-24-oyl-CoA + Propanoyl-CoA (R13467, EC 2.3.1.16). Catalysed by acetyl-CoA acyltransferase: PFY12_01665.
  3,22-Dioxochol-4-en-24-oyl-CoA <=> 3-Oxopregnene-20-carboxyl-CoA. 3,22-Dioxochol-4-en-24-oyl-CoA + CoA <=> 3-Oxopregnene-20-carboxyl-CoA + Acetyl-CoA (R13471, EC 2.3.1.16). Catalysed by acetyl-CoA acyltransferase: PFY12_01665.
  3-[(3aS,4S,5R,7aS)-5-Hydroxy-7a-methyl-1-oxooctahydro-1H-inden-4-yl]-3-oxopropanoyl-CoA <=> (3aS,4S,5R,7aS)-5-Hydroxy-7a-methyl-1-oxooctahydro-1H-indene-4-carboxyl-CoA + Acetyl-CoA. 3-[(3aS,4S,5R,7aS)-5-Hydroxy-7a-methyl-1-oxooctahydro-1H-inden-4-yl]-3-oxopropanoyl-CoA + CoA <=> (3aS,4S,5R,7aS)-5-Hydroxy-7a-methyl-1-oxooctahydro-1H-indene-4-carboxyl-CoA + Acetyl-CoA (R13479, EC 2.3.1.16). Catalysed by acetyl-CoA acyltransferase: PFY12_01665.
  9-Carboxy-6-methyl-3,7-dioxononanoyl-CoA <=> 7-Carboxy-4-methyl-5-oxoheptanoyl-CoA. 9-Carboxy-6-methyl-3,7-dioxononanoyl-CoA + CoA <=> 7-Carboxy-4-methyl-5-oxoheptanoyl-CoA + Acetyl-CoA (R13483, EC 2.3.1.16). Catalysed by acetyl-CoA acyltransferase: PFY12_01665.

Name of this pathway: Microbial metabolism in diverse environments - Chryseobacterium camelliae
KEGG pathway ccab01120
Class: Pathway map

## Modules complete in this genome
  Pentose phosphate pathway, non-oxidative phase, fructose-6P => ribose-5P (M00007)
  CAM (Crassulacean acid metabolism), dark (M00168)

## Related pathways
  Glycolysis / Gluconeogenesis; Citrate cycle (TCA cycle); Pentose phosphate pathway; Fructose and mannose metabolism; Ascorbate and aldarate metabolism; Purine metabolism; Glycine, serine and threonine metabolism; Lysine biosynthesis; Lysine degradation; Tyrosine metabolism; Phenylalanine metabolism; Benzoate degradation; Inositol phosphate metabolism; Pyruvate metabolism; Chloroalkane and chloroalkene degradation; Naphthalene degradation; Glyoxylate and dicarboxylate metabolism; Styrene degradation; Methane metabolism; Carbon fixation by Calvin cycle; Other carbon fixation pathways; Vitamin B6 metabolism; Nicotinate and nicotinamide metabolism; Pinene, camphor and geraniol degradation; Nitrogen metabolism; Sulfur metabolism
